Gordonibacter_pamelaeae_7_10_1_bT_DSM_19378 (opencobra/cobratoolbox): Glutamate metabolism
Organism: Gordonibacter pamelaeae
7 reactions and 8 genes.

1. glutamate racemase, EC 5.1.1.3
   D-Glutamate <=> L-glutamate(1-)  (cytosol)
   Genes: 657308.3.peg.2995

2. glutamine synthetase, EC 6.3.1.2
   L-glutamate(1-) + ATP + Ammonium => proton + hydrogenphosphate + ADP + L-glutamine  (cytosol)
   Genes: 657308.3.peg.1776 or 657308.3.peg.663

3. L-Glutamate:NADP+ oxidoreductase (transaminating)
   Nicotinamide adenine dinucleotide phosphate + 2 L-glutamate(1-) <=> proton + Nicotinamide adenine dinucleotide phosphate - reduced + 2-Oxoglutarate + L-glutamine  (cytosol)
   Genes: 657308.3.peg.1212 and 657308.3.peg.1779 and 657308.3.peg.1830

4. glutamate dehydrogenase (NADP), EC 1.4.1.13, 1.4.1.3, 1.4.1.4
   Nicotinamide adenine dinucleotide phosphate + Water + L-glutamate(1-) <=> proton + Nicotinamide adenine dinucleotide phosphate - reduced + 2-Oxoglutarate + Ammonium  (cytosol)
   Genes: 657308.3.peg.105

5. glutamate synthase (NADPH), EC 1.4.1.13
   proton + Nicotinamide adenine dinucleotide phosphate - reduced + 2-Oxoglutarate + L-glutamine => Nicotinamide adenine dinucleotide phosphate + 2 L-glutamate(1-)  (cytosol)
   Genes: 657308.3.peg.1212 and (657308.3.peg.1779 or 657308.3.peg.1830)

6. Glutamate Decarboxylase, EC 4.1.1.15
   proton + L-glutamate(1-) => carbon dioxide + 4-Aminobutanoate  (cytosol)
   Genes: 657308.3.peg.2084

7. 1-pyrroline-5-carboxylate dehydrogenase, EC 1.2.1.88, 1.5.1.12
   2 Water + Nicotinamide adenine dinucleotide + 1-Pyrroline-5-carboxylate => proton + L-glutamate(1-) + Nicotinamide adenine dinucleotide - reduced  (cytosol)

Genes: 657308.3.peg.1776, 657308.3.peg.663, 657308.3.peg.2084, 657308.3.peg.105, 657308.3.peg.1212, 657308.3.peg.1779, 657308.3.peg.1830, 657308.3.peg.2995